One carbon pool by folate in Saccharomyces cerevisiae S288C
Subsystem of The Consensus Genome-Scale Metabolic Model of Yeast (hongzhonglu/digital_cell_course), a genome-scale metabolic model of Saccharomyces cerevisiae S288C. It holds 5 reactions and 4 genes.

1. 5,10-methylenetetrahydrofolate reductase (NADPH) (r_0080), EC 1.5.1.20
   5,10-methylenetetrahydrofolate + H+ + NADPH => 5-methyltetrahydrofolate + NADP(+)  (cytoplasm)
   Genes: MET13 [YGL125W] or MET12 [YPL023C]
   Evidence: PMID 21623372
   Note: model.S(601,63) curated (PR #222)

2. methylenetetrahydrofolate dehydrogenase (NADP) (r_0732), EC 1.5.1.5, 3.5.4.9, 6.3.4.3
   5,10-methylenetetrahydrofolate + NADP(+) <=> 5,10-methenyl-THF + NADPH  (cytoplasm)
   Genes: ADE3 [YGR204W]

3. methenyltetrahydrofolate cyclohydrolase (r_0725), EC 1.5.1.5, 3.5.4.9, 6.3.4.3
   5,10-methenyl-THF + H2O <=> 10-formyl-THF + H+  (cytoplasm)
   Genes: ADE3 [YGR204W]

4. formate-tetrahydrofolate ligase (r_0446), EC 1.5.1.5, 3.5.4.9, 6.3.4.3
   ATP + formate + THF <=> 10-formyl-THF + ADP + phosphate  (cytoplasm)
   Genes: ADE3 [YGR204W]
   Evidence: PMID 10871621, 1916088, 8852837

5. methylenetetrahydrofolate dehydrogenase (NAD) (r_0731), EC 1.5.1.15
   5,10-methylenetetrahydrofolate + NAD => 5,10-methenyl-THF + NADH  (cytoplasm)
   Genes: MTD1 [YKR080W]